Phenylalanine, tyrosine and tryptophan biosynthesis in Bifidobacteriaceae bacterium NR017
Subsystem of 2021361.5 (emmamglass/bacterialvaginosis_interactions), a genome-scale metabolic model of Bifidobacteriaceae bacterium NR017. It holds 16 reactions and 14 genes.
The model file names no subsystems; reactions are grouped by the subsystem or pathway that their identifiers have in BiGG, VMH, KEGG or MetaCyc, so a group may be only a fragment of its pathway.
The model names genes by KEGG entries, such as gva:HMPREF0424_0911. These are probably homologs, not this organism's own genes.

reaction | equation | compartment | EC | gene rule | PMID
Shikimate 5-Dehydrogenase | Shikimate + NADP <=> 3-Dehydroshikimate + NADPH + H+ | cytosol | 1.1.1.25, 1.1.1.282 | gva:HMPREF0424_0911 or ptp:RCA23_c30470 | -
3-DEHYDROQUINATE-DEHYDRATASE-RXN | 5-Dehydroquinate <=> H2O + 3-Dehydroshikimate | cytosol | 4.2.1.10 | gva:HMPREF0424_0381 | -
ANPRT | Anthranilate + PRPP => N-5-phosphoribosyl-anthranilate + PPi + H+ | cytosol | 2.4.2.18 | daa:AKL17_1428 | -
N-(5-Phospho-beta-D-ribosyl)anthranilate ketol-isomerase | N-5-phosphoribosyl-anthranilate <=> 1-(2-carboxyphenylamino)-1-deoxyribulose 5-phosphate | cytosol | 5.3.1.24 | - | -
1-(2-Carboxyphenylamino)-1-Deoxy-D-Ribulose-5-Phosphate Carboxy-Lyase(Cyclizing) | 1-(2-carboxyphenylamino)-1-deoxyribulose 5-phosphate + H+ => H2O + CO2 + Indoleglycerol phosphate | cytosol | 4.1.1.48 | - | -
(1S,2R)-1-C-(Indol-3-Yl)Glycerol 3-Phosphate D-Glyceraldehyde-3-Phosphate-Lyase | Indoleglycerol phosphate <=> indol + Glyceraldehyde3-phosphate | cytosol | 4.1.2.8, 4.2.1.20 | gva:HMPREF0424_1349 | -
L-Serine hydro-lyase (adding indoleglycerol-phosphate) | L-Serine + indol => L-Tryptophan + H2O | cytosol | 4.2.1.122, 4.2.1.20 | gva:HMPREF0424_1349 | -
Dahpsyn-Rxn.N | D-Erythrose4-phosphate + H2O + Phosphoenolpyruvate => DAHP + Phosphate | cytosol | 2.5.1.54, 4.1.2.15 | gva:HMPREF0424_0218 | -
3-Dehydroquinate-Synthase-Rxn.D | DAHP => Phosphate + 5-Dehydroquinate | cytosol | 4.2.3.4 | gva:HMPREF0424_0380 | -
L-Arogenate hydro-lyase (decarboxylating) | Pretyrosine + H+ => L-Phenylalanine + H2O + CO2 | cytosol | 4.2.1.51, 4.2.1.91 | bbay:A4V04_08065 or vfi:VF_1270 or gva:HMPREF0424_0482 | -
ATP:shikimate 3-phosphotransferase | ATP + Shikimate <=> 3-phosphoshikimate + ADP + H+ | cytosol | 2.7.1.71 | gva:HMPREF0424_0380 | -
3-Phosphoshikimate 1-Carboxyvinyltransferase | Phosphoenolpyruvate + 3-phosphoshikimate => 5-O--1-Carboxyvinyl-3-phosphoshikimate + Phosphate | cytosol | 2.5.1.19 | gva:HMPREF0424_0622 | -
Chorismate Synthase | 5-O--1-Carboxyvinyl-3-phosphoshikimate => Phosphate + Chorismate | cytosol | 4.2.3.5 | gva:HMPREF0424_0379 | -
Chorismate Mutase | Chorismate => Prephenate | cytosol | 5.4.99.5 | gva:HMPREF0424_0113 or gva:HMPREF0424_0482 | -
Prephenate Dehydrogenase | Prephenate + NAD => NADH + p-hydroxyphenylpyruvate + CO2 | cytosol | 1.3.1.12 | gva:HMPREF0424_0483 | -
Prephenate Dehydratase | H+ + Prephenate => Phenylpyruvate + H2O + CO2 | cytosol | 4.2.1.51, 4.2.1.91 | bbay:A4V04_08065 or vfi:VF_1270 or gva:HMPREF0424_0482 | -